One subsystem of Path2Models BMID000000141902, a genome-scale metabolic model of Methanococcus aeolicus (strain Nankai-3 / ATCC BAA-1280): 6 reactions and 5 genes.
The model assigns no subsystems; reactions are grouped by the KEGG pathway of their KEGG reaction, so a group may be only a fragment of its pathway. Arrows are two-way because the pipeline did not curate directions.

- H(+) + diphosphate(3-) + UDP-D-glucose(2-) <-> H(+) + UTP (3-) + alpha-D-glucose 1-phosphate(2-) in the intracellular. UTP:alpha-D-glucose-1-phosphate uridylyltransferase (EC 2.7.7.9), encoded by galU [Maeo_0377] or MetaCyc_GHVZ_379_MONOMER. KEGG R00289.
- alpha-D-glucose 6-phosphate(2-) <-> alpha-D-glucose 1-phosphate(2-) in the intracellular. alpha-D-Glucose 1-phosphate 1,6-phosphomutase (EC 5.4.2.10, 5.4.2.2, 5.4.2.5, 5.4.2.6, 5.4.2.8), encoded by MetaCyc_GHVZ_32_MONOMER. KEGG R00959.
- UDP-D-glucose(2-) <-> UDP-alpha-D-galactose in the intracellular. UDP-glucose 4-epimerase (EC 5.1.3.2), encoded by MAEO_RS01880 [Maeo_0378]. KEGG R00291.
- UDP-alpha-D-galactose <-> UDP-alpha-D-galactofuranose in the intracellular. UDP-D-galactopyranose furanomutase (EC 5.4.99.9), no gene assigned. KEGG R00505.
- H(+) + alpha-D-glucose 6-phosphate(2-) + ADP <-> ATP + alpha-D-glucose in the intracellular. ATP:alpha-D-glucose 6-phosphotransferase (EC 2.7.1.1, 2.7.1.2), encoded by pfkC [Maeo_0005]. KEGG R01786.
- H2O + alpha-D-glucose 6-phosphate(2-) <-> phosphate + alpha-D-glucose in the intracellular. alpha-D-Glucose 6-phosphate phosphohydrolase (EC 3.1.3.9), encoded by pfkC [Maeo_0005]. KEGG R01788.

Genes: galU, MetaCyc_GHVZ_379_MONOMER, MAEO_RS01880, pfkC, MetaCyc_GHVZ_32_MONOMER

Subsystem: Galactose metabolism